One subsystem of 1206733.4 (emmamglass/ProbioticsAndWomensHealth), a genome-scale metabolic model of Nocardia niigatensis NBRC 100131: 4 reactions and 2 genes.
The model file names no subsystems; reactions are grouped by the subsystem or pathway that their identifiers have in BiGG, VMH, KEGG or MetaCyc, so a group may be only a fragment of its pathway.
Identifiers like nsr:NS506_07194 are KEGG genes, often of other species, which seem to stand in for this genome's matching genes.

1. 4-Methylbenzyl alcohol:NAD+ oxidoreductase, EC 1.1.1.90
   4-Tolylcarbinol + NAD <-> p-Tolualdehyde + NADH + H+  (cytosol)
   Genes: nsr:NS506_07194

2. rxn03650, EC 1.1.1.90
   2-Methylbenzyl alcohol + NAD <-> o-Tolualdehyde + NADH + H+  (cytosol)
   Genes: nsr:NS506_07194

3. Benzyl alcohol dehydrogenase, EC 1.1.1.90
   3-methylbenzylalcohol + NAD <-> m-Tolualdehyde + NADH + H+  (cytosol)
   Genes: nsr:NS506_07194

4. 2-Hydroxy-5-methyl-cis,cis-muconic-semialdehyde formylhydrolase, EC 3.7.1.9
   2-Hydroxy-5-methyl-cis,cis-muconic semialdehyde + H2O -> 2-Hydroxy-cis-hex-2,4-dienoate + Formate + H+  (cytosol)
   Genes: pat:Patl_0074

Genes: nsr:NS506_07194, pat:Patl_0074

Subsystem: Xylene degradation